One subsystem of Hyphomicrobium-nitrativorans (paromita98/RECONSTRUCTION-OF-GENOME-SCALE-METABOLIC-MODEL), a genome-scale metabolic model of Hyphomicrobium nitrativorans: 10 reactions and 1 gene.

reaction | equation | compartment | EC | gene rule | PMID
ATP:D-glucose 6-phosphotransferase | D-Glucose + ATP → H+ + ADP + D-glucose-6-phosphate | cytosol | 2.7.1.1, 2.7.1.2 | - | -
D-glucose-6-phosphate aldose-ketose-isomerase | D-glucose-6-phosphate ⇌ D-fructose-6-phosphate | cytosol | 5.3.1.9 | - | -
beta-D-Glucose 6-phosphate ketol-isomerase | beta-D-Glucose 6-phosphate ⇌ D-fructose-6-phosphate | cytosol | 5.3.1.9 | - | -
alpha-D-Glucose 6-phosphate ketol-isomerase | D-glucose-6-phosphate ⇌ beta-D-Glucose 6-phosphate | cytosol | 5.3.1.9 | - | -
ATP:D-fructose 6-phosphotransferase | ATP + D-Fructose → H+ + ADP + D-fructose-6-phosphate | cytosol | 2.7.1.4 | NC_022997_1_2110742_2109855 | -
ATP:beta-D-glucose 6-phosphotransferase | ATP + beta-D-Glucose → H+ + ADP + beta-D-Glucose 6-phosphate | cytosol | 2.7.1.1, 2.7.1.2 | - | -
ATP:D-fructose 6-phosphotransferase | ATP + D-Fructose → H+ + ADP + 6-O-phosphonato-beta-D-fructofuranose | cytosol | 2.7.1.4 | NC_022997_1_2110742_2109855 | -
alpha-D-Glucose 6-phosphate ketol-isomerase | 6-O-phosphonato-alpha-D-glucopyranose ⇌ 6-O-phosphonato-beta-D-fructofuranose | cytosol | 5.3.1.9 | - | -
ATP:alpha-D-glucose 6-phosphotransferase | ATP + ALPHA-D-GLUCOSE → H+ + ADP + 6-O-phosphonato-alpha-D-glucopyranose | cytosol | 2.7.1.1, 2.7.1.2 | - | -
ATP:D-fructose 6-phosphotransferase | ATP + FRUCTOSE → H+ + ADP + 6-O-phosphonato-beta-D-fructofuranose | cytosol | 2.7.1.4 | NC_022997_1_2110742_2109855 | -

Subsystem: sucrose degradation III (sucrose invertase)